One subsystem of Oscillatoria-nigro-viridis (paromita98/RECONSTRUCTION-OF-GENOME-SCALE-METABOLIC-MODEL), a genome-scale metabolic model of an organism or community that the file does not name: 19 reactions and 2 genes.

- Phosphate + Acetyl-CoA <-> CoA + Acetylphosphate in the cytosol. acetyl-CoA:phosphate acetyltransferase (EC 2.3.1.8), no gene assigned.
- ATP + Acetate <-> ADP + Acetylphosphate in the cytosol. ATP:acetate phosphotransferase (EC 2.7.2.1), encoded by NC_019729_1_6065971_6064787.
- NAD + Ethanol <-> H+ + NADH + Acetaldehyde in the cytosol. Ethanol:NAD+ oxidoreductase (EC 1.1.1.1), encoded by NC_019729_1_6436876_6439458.
- NAD + Glycerol <-> H+ + NADH + D-Glyceraldehyde in the cytosol. Glycerol:NAD+ oxidoreductase (EC 1.1.1.1), encoded by NC_019729_1_6436876_6439458.
- NAD + Retinol <-> H+ + NADH + Retinal in the cytosol. Retinol:NAD+ oxidoreductase (EC 1.1.1.1), encoded by NC_019729_1_6436876_6439458.
- H+ + NADH + Propanal <-> NAD + Optal in the cytosol. Propane-1,3-diol:NAD+ 1-oxidoreductase (EC 1.1.1.1), encoded by NC_019729_1_6436876_6439458.
- NAD + 2-phenylethanol <-> H+ + NADH + alpha-Tolualdehyde in the cytosol. Phenylethylalcohol:NAD+ oxidoreductase (EC 1.1.1.1), encoded by NC_019729_1_6436876_6439458.
- NAD + Tyrosol <-> H+ + NADH + 4-Hydroxyphenylacetaldehyde in the cytosol. 4-Hydroxyphenylethanol:NAD+ oxidoreductase (EC 1.1.1.1), encoded by NC_019729_1_6436876_6439458.
- NAD + 5beta-Cholestane-3alpha,7alpha,26-triol <-> H+ + NADH + 3alpha,7alpha-Dihydroxy-5beta-cholestan-26-al in the cytosol. rxn03282 (EC 1.1.1.1), encoded by NC_019729_1_6436876_6439458.
- NAD + 3,4-Dihydroxyphenylethyleneglycol <-> H+ + NADH + 3,4-Dihydroxymandelaldehyde in the cytosol. 3,4-Dihydroxyphenylethyleneglycol:NAD+ oxidoreductase (EC 1.1.1.1), encoded by NC_019729_1_6436876_6439458.
- NAD + Isoamyl alcohol <-> H+ + NADH + 3-Methylbutanal in the cytosol. 3-Methylbutanol:NAD(P) oxidoreductase (EC 1.1.1.1), encoded by NC_019729_1_6436876_6439458.
- NAD + 1-Naphthalenemethanol <-> H+ + NADH + 1-Naphthaldehyde in the cytosol. 1-hydroxymethylnaphthalene:NAD+ oxidoreductase (EC 1.1.1.1), encoded by NC_019729_1_6436876_6439458.
- NAD + (2-Naphthyl)methanol <-> H+ + NADH + 2-Naphthaldehyde in the cytosol. (2-naphthyl)methanol:NAD+ oxidoreductase (EC 1.1.1.1), encoded by NC_019729_1_6436876_6439458.
- H+ + NADH + Chloral hydrate -> H2O + NAD + Trichloroethanol in the cytosol. Trichloroethanol:NAD+ oxidoreductase (EC 1.1.1.1), encoded by NC_019729_1_6436876_6439458.
- H+ + NADH + Aldophosphamide <-> NAD + Alcophosphamide in the cytosol. alcophosphamide:NAD+ oxidoreductase (EC 1.1.1.1), encoded by NC_019729_1_6436876_6439458.
- NAD + 2-Phenyl-1,3-propanediol monocarbamate <-> H+ + NADH + 3-Carbamoyl-2-phenylpropionaldehyde in the cytosol. 2-phenyl-1,3-propanediol monocarbamate:NAD+ oxidoreductase (EC 1.1.1.1), encoded by NC_019729_1_6436876_6439458.
- NAD + 4-Hydroxy-5-phenyltetrahydro-1,3-oxazin-2-one <-> H+ + NADH + 5-Phenyl-1,3-oxazinane-2,4-dione in the cytosol. 4-hydroxy-5-phenyltetrahydro-1,3-oxazin-2-one:NAD+ oxidoreductase (EC 1.1.1.1), encoded by NC_019729_1_6436876_6439458.
- NAD + trans-3-Chloro-2-propene-1-ol <-> H+ + NADH + 3-Chloroallyl aldehyde in the cytosol. trans-3-Chloro-2-propene-1-ol:NAD+ oxidoreductase (EC 1.1.1.1), encoded by NC_019729_1_6436876_6439458.
- NAD + cis-3-Chloro-2-propene-1-ol <-> H+ + NADH + cis-3-Chloroallyl aldehyde in the cytosol. cis-3-Chloro-2-propene-1-ol:NAD+ oxidoreductase (EC 1.1.1.1), encoded by NC_019729_1_6436876_6439458.

Genes: NC_019729_1_6065971_6064787, NC_019729_1_6436876_6439458

Subsystem: ethanolamine utilization